EXC-STARCH-N27 in [Clostridium] innocuum
Subsystem of Clostridium_innocuum_HFG2 (aitorres2/Analysis-of-Metabolic-Interactions-in-a-Synthetic-Consortium-Including-Butyrogenic-Gut-Microbes), a genome-scale metabolic model of [Clostridium] innocuum. It holds 5 reactions and 50 genes.

- H2O + ATP → Phosphate + H+ + ADP in the cytosol. ATP phosphohydrolase (protein-secreting) (EC 7.1.2.2, 3.6.3.14), encoded by ((contig_11_110269_108311 or contig_11_158357_156654 or contig_11_156628_154865 or contig_3_63412_64335 or contig_37_17208_17930 or contig_38_11075_9549 or contig_38_12825_11353 or contig_4_11974_10949 or contig_43_277762_278463 or contig_46_109657_108569 or contig_46_77492_75837 or contig_46_197492_196551 or contig_46_170017_168932 or contig_49_18570_16855 or contig_49_16796_14955 or contig_5_157743_155956 or contig_5_159310_157817 or contig_5_5984_4869 or contig_5_109684_108962 or contig_53_142167_140470 or contig_53_140440_138608 or contig_53_201718_201071 or contig_56_115081_113558 or contig_58_133653_135173 or contig_59_74147_72627 or contig_59_76066_74360 or contig_60_1836_2609 or contig_8_65766_64795 or contig_8_70852_70085 or contig_8_66776_65985 or contig_9_171154_170420 or contig_9_176067_175387 or contig_9_83547_82804) and (contig_21_3871_5373 or contig_30_58827_60539 or contig_9_99137_97776) and (contig_21_6246_7640 or contig_30_60576_61937) and (contig_28_10311_11300 or contig_30_54408_55442) and contig_3_117968_118708 and contig_30_62039_62632 and contig_35_33180_31609 and contig_35_34801_33314 and contig_59_89031_87790 and contig_59_7203_4408) or contig_59_34768_34073.
- H2O [cytosol] + ATP [cytosol] + Maltose [extracellular space] → Phosphate [cytosol] + H+ [cytosol] + Maltose [cytosol] + ADP [cytosol]. Maltose-ABC transport (EC 3.6.3.18, 3.6.3.19, 3.A.1.1.-), encoded by contig_28_10287_11231 or contig_43_277762_278463 or contig_46_170017_168932 or contig_46_109657_108569 or contig_46_197492_196551 or contig_5_5984_4869 or contig_9_83547_82804 or contig_11_110293_108488.
- starch (n=27, 3xalpha1-6, 23xalpha1-4)-e0 + 3 H2O → 2 Amylotriose + Maltooctaose-e0 + Maltotridecaose-e0 in the extracellular space. Pullulanase (exo, acting on n27-Starch with 3 alpha1-4 bonds) (EC 3.2.1.41, 3.2.1.69), encoded by contig_59_13620_11587.
- H2O [cytosol] + ATP [cytosol] + Amylotriose [extracellular space] → Phosphate [cytosol] + H+ [cytosol] + ADP [cytosol] + Amylotriose [cytosol]. ATP phosphohydrolase (disaccharide-importing) (EC 7.5.2.1, 3.6.3.19), encoded by contig_28_10287_11231 or contig_43_277762_278463 or contig_46_170017_168932 or contig_46_109657_108569 or contig_46_197492_196551 or contig_5_5984_4869 or contig_9_83547_82804.
- 3 H2O + starch (n=19, 3xalpha1-6, 15xalpha1-4)-e0 → 2 D-Glucose + Maltohexaose-e0 + Maltoundecaose-e0 in the extracellular space. Pullulanase (exo, acting on n19-Starch with 3 alpha1-4 bonds) (EC 3.2.1.41, 3.2.1.69), encoded by contig_59_13620_11587.